Path2Models BMID000000140386: Biosynthesis of siderophore group nonribosomal peptides
Organism: Deinococcus deserti (strain VCD115 / DSM 17065 / LMG 22923)
3 reactions and 3 genes.
The model assigns no subsystems; reactions are grouped by the KEGG pathway of their KEGG reaction, so a group may be only a fragment of its pathway. Arrows are two-way because the pipeline did not curate directions.

1. 2,3-dihydro-2,3-dihydroxybenzoate:NAD+ oxidoreductase (MNXR1542_i), EC 1.3.1.28
   H(+) + NADH(2-) + 2,3-dihydroxybenzoate <-> 2,3-dihydroxy-2,3-dihydrobenzoate + NAD(+)  (intracellular)
   Genes: MetaCyc_GHOM_2224_MONOMER

2. Isochorismate pyruvate-hydrolase (MNXR3071_i), EC 3.3.2.1
   H2O + isochorismate(2-) <-> 2,3-dihydroxy-2,3-dihydrobenzoate + pyruvate  (intracellular)
   Genes: MetaCyc_GHOM_2225_MONOMER

3. chorismate hydroxymutase (MNXR3070_i), EC 5.4.4.2, 5.4.99.6
   chorismate(2-) <-> isochorismate(2-)  (intracellular)
   Genes: MetaCyc_GHOM_1022_MONOMER

Genes: MetaCyc_GHOM_2224_MONOMER, MetaCyc_GHOM_1022_MONOMER, MetaCyc_GHOM_2225_MONOMER